One subsystem of Model Exported from COBRA Toolbox (hongzhonglu/yeast_GEM_multi_omics_analysis), a genome-scale metabolic model of Saccharomyces cerevisiae S288C: 81 reactions and 3 genes.

- mannosylinositol phosphorylceramide A (C24) + 1-phosphatidyl-1D-myo-inositol (1-16:0, 2-16:1) -> inositol phosphomannosylinositol phosphoceramide A (C24) + diglyceride (1-16:0, 2-16:1) in the cytoplasm. inositolphosphotransferase (PI (1-16:0, 2-16:1) MIPC-A (C24)), encoded by IPT1.
- mannosylinositol phosphorylceramide A (C24) + 1-phosphatidyl-1D-myo-inositol (1-16:1, 2-16:1) -> inositol phosphomannosylinositol phosphoceramide A (C24) + diglyceride (1-16:1, 2-16:1) in the cytoplasm. inositolphosphotransferase (PI (1-16:1, 2-16:1) MIPC-A (C24)), encoded by IPT1.
- mannosylinositol phosphorylceramide A (C24) + 1-phosphatidyl-1D-myo-inositol (1-18:0, 2-16:1) -> inositol phosphomannosylinositol phosphoceramide A (C24) + diglyceride (1-18:0, 2-16:1) in the cytoplasm. inositolphosphotransferase (PI (1-18:0, 2-16:1) MIPC-A (C24)), encoded by IPT1.
- mannosylinositol phosphorylceramide A (C24) + 1-phosphatidyl-1D-myo-inositol (1-18:1, 2-16:1) -> inositol phosphomannosylinositol phosphoceramide A (C24) + diglyceride (1-18:1, 2-16:1) in the cytoplasm. inositolphosphotransferase (PI (1-18:1, 2-16:1) MIPC-A (C24)), encoded by IPT1.
- mannosylinositol phosphorylceramide A (C24) + 1-phosphatidyl-1D-myo-inositol (1-16:0, 2-18:1) -> inositol phosphomannosylinositol phosphoceramide A (C24) + diglyceride (1-16:0, 2-18:1) in the cytoplasm. inositolphosphotransferase (PI (1-16:0, 2-18:1) MIPC-A (C24)), encoded by IPT1.
- mannosylinositol phosphorylceramide A (C24) + 1-phosphatidyl-1D-myo-inositol (1-16:1, 2-18:1) -> inositol phosphomannosylinositol phosphoceramide A (C24) + diglyceride (1-16:1, 2-18:1) in the cytoplasm. inositolphosphotransferase (PI (1-16:1, 2-18:1) MIPC-A (C24)), encoded by IPT1.
- mannosylinositol phosphorylceramide A (C24) + 1-phosphatidyl-1D-myo-inositol (1-18:0, 2-18:1) -> inositol phosphomannosylinositol phosphoceramide A (C24) + diglyceride (1-18:0, 2-18:1) in the cytoplasm. inositolphosphotransferase (PI (1-18:0, 2-18:1) MIPC-A (C24)), encoded by IPT1.
- mannosylinositol phosphorylceramide A (C24) + 1-phosphatidyl-1D-myo-inositol (1-18:1, 2-18:1) -> inositol phosphomannosylinositol phosphoceramide A (C24) + diglyceride (1-18:1, 2-18:1) in the cytoplasm. inositolphosphotransferase (PI (1-18:1, 2-18:1) MIPC-A (C24)), encoded by IPT1.
- mannosylinositol phosphorylceramide A (C26) + 1-phosphatidyl-1D-myo-inositol (1-16:0, 2-16:1) -> inositol phosphomannosylinositol phosphoceramide A (C26) + diglyceride (1-16:0, 2-16:1) in the cytoplasm. inositolphosphotransferase (PI (1-16:0, 2-16:1) MIPC-A (C26)), encoded by IPT1.
- mannosylinositol phosphorylceramide A (C26) + 1-phosphatidyl-1D-myo-inositol (1-16:1, 2-16:1) -> inositol phosphomannosylinositol phosphoceramide A (C26) + diglyceride (1-16:1, 2-16:1) in the cytoplasm. inositolphosphotransferase (PI (1-16:1, 2-16:1) MIPC-A (C26)), encoded by IPT1.
- mannosylinositol phosphorylceramide A (C26) + 1-phosphatidyl-1D-myo-inositol (1-18:0, 2-16:1) -> inositol phosphomannosylinositol phosphoceramide A (C26) + diglyceride (1-18:0, 2-16:1) in the cytoplasm. inositolphosphotransferase (PI (1-18:0, 2-16:1) MIPC-A (C26)), encoded by IPT1.
- mannosylinositol phosphorylceramide A (C26) + 1-phosphatidyl-1D-myo-inositol (1-18:1, 2-16:1) -> inositol phosphomannosylinositol phosphoceramide A (C26) + diglyceride (1-18:1, 2-16:1) in the cytoplasm. inositolphosphotransferase (PI (1-18:1, 2-16:1) MIPC-A (C26)), encoded by IPT1.
- mannosylinositol phosphorylceramide A (C26) + 1-phosphatidyl-1D-myo-inositol (1-16:0, 2-18:1) -> inositol phosphomannosylinositol phosphoceramide A (C26) + diglyceride (1-16:0, 2-18:1) in the cytoplasm. inositolphosphotransferase (PI (1-16:0, 2-18:1) MIPC-A (C26)), encoded by IPT1.
- mannosylinositol phosphorylceramide A (C26) + 1-phosphatidyl-1D-myo-inositol (1-16:1, 2-18:1) -> inositol phosphomannosylinositol phosphoceramide A (C26) + diglyceride (1-16:1, 2-18:1) in the cytoplasm. inositolphosphotransferase (PI (1-16:1, 2-18:1) MIPC-A (C26)), encoded by IPT1.
- mannosylinositol phosphorylceramide A (C26) + 1-phosphatidyl-1D-myo-inositol (1-18:0, 2-18:1) -> inositol phosphomannosylinositol phosphoceramide A (C26) + diglyceride (1-18:0, 2-18:1) in the cytoplasm. inositolphosphotransferase (PI (1-18:0, 2-18:1) MIPC-A (C26)), encoded by IPT1.
- mannosylinositol phosphorylceramide A (C26) + 1-phosphatidyl-1D-myo-inositol (1-18:1, 2-18:1) -> inositol phosphomannosylinositol phosphoceramide A (C26) + diglyceride (1-18:1, 2-18:1) in the cytoplasm. inositolphosphotransferase (PI (1-18:1, 2-18:1) MIPC-A (C26)), encoded by IPT1.
- mannosylinositol phosphorylceramide B' (C24) + 1-phosphatidyl-1D-myo-inositol (1-16:0, 2-16:1) -> inositol phosphomannosylinositol phosphoceramide B' (C24) + diglyceride (1-16:0, 2-16:1) in the cytoplasm. inositolphosphotransferase (PI (1-16:0, 2-16:1) MIPC-B' (C24)), encoded by IPT1.
- mannosylinositol phosphorylceramide B' (C24) + 1-phosphatidyl-1D-myo-inositol (1-16:1, 2-16:1) -> inositol phosphomannosylinositol phosphoceramide B' (C24) + diglyceride (1-16:1, 2-16:1) in the cytoplasm. inositolphosphotransferase (PI (1-16:1, 2-16:1) MIPC-B' (C24)), encoded by IPT1.
- mannosylinositol phosphorylceramide B' (C24) + 1-phosphatidyl-1D-myo-inositol (1-18:0, 2-16:1) -> inositol phosphomannosylinositol phosphoceramide B' (C24) + diglyceride (1-18:0, 2-16:1) in the cytoplasm. inositolphosphotransferase (PI (1-18:0, 2-16:1) MIPC-B' (C24)), encoded by IPT1.
- mannosylinositol phosphorylceramide B' (C24) + 1-phosphatidyl-1D-myo-inositol (1-18:1, 2-16:1) -> inositol phosphomannosylinositol phosphoceramide B' (C24) + diglyceride (1-18:1, 2-16:1) in the cytoplasm. inositolphosphotransferase (PI (1-18:1, 2-16:1) MIPC-B' (C24)), encoded by IPT1.
- mannosylinositol phosphorylceramide B' (C24) + 1-phosphatidyl-1D-myo-inositol (1-16:0, 2-18:1) -> inositol phosphomannosylinositol phosphoceramide B' (C24) + diglyceride (1-16:0, 2-18:1) in the cytoplasm. inositolphosphotransferase (PI (1-16:0, 2-18:1) MIPC-B' (C24)), encoded by IPT1.
- mannosylinositol phosphorylceramide B' (C24) + 1-phosphatidyl-1D-myo-inositol (1-16:1, 2-18:1) -> inositol phosphomannosylinositol phosphoceramide B' (C24) + diglyceride (1-16:1, 2-18:1) in the cytoplasm. inositolphosphotransferase (PI (1-16:1, 2-18:1) MIPC-B' (C24)), encoded by IPT1.
- mannosylinositol phosphorylceramide B' (C24) + 1-phosphatidyl-1D-myo-inositol (1-18:0, 2-18:1) -> inositol phosphomannosylinositol phosphoceramide B' (C24) + diglyceride (1-18:0, 2-18:1) in the cytoplasm. inositolphosphotransferase (PI (1-18:0, 2-18:1) MIPC-B' (C24)), encoded by IPT1.
- mannosylinositol phosphorylceramide B' (C24) + 1-phosphatidyl-1D-myo-inositol (1-18:1, 2-18:1) -> inositol phosphomannosylinositol phosphoceramide B' (C24) + diglyceride (1-18:1, 2-18:1) in the cytoplasm. inositolphosphotransferase (PI (1-18:1, 2-18:1) MIPC-B' (C24)), encoded by IPT1.
- mannosylinositol phosphorylceramide B' (C26) + 1-phosphatidyl-1D-myo-inositol (1-16:0, 2-16:1) -> inositol phosphomannosylinositol phosphoceramide B' (C26) + diglyceride (1-16:0, 2-16:1) in the cytoplasm. inositolphosphotransferase (PI (1-16:0, 2-16:1) MIPC-B' (C26)), encoded by IPT1.
- mannosylinositol phosphorylceramide B' (C26) + 1-phosphatidyl-1D-myo-inositol (1-16:1, 2-16:1) -> inositol phosphomannosylinositol phosphoceramide B' (C26) + diglyceride (1-16:1, 2-16:1) in the cytoplasm. inositolphosphotransferase (PI (1-16:1, 2-16:1) MIPC-B' (C26)), encoded by IPT1.
- mannosylinositol phosphorylceramide B' (C26) + 1-phosphatidyl-1D-myo-inositol (1-18:0, 2-16:1) -> inositol phosphomannosylinositol phosphoceramide B' (C26) + diglyceride (1-18:0, 2-16:1) in the cytoplasm. inositolphosphotransferase (PI (1-18:0, 2-16:1) MIPC-B' (C26)), encoded by IPT1.
- mannosylinositol phosphorylceramide B' (C26) + 1-phosphatidyl-1D-myo-inositol (1-18:1, 2-16:1) -> inositol phosphomannosylinositol phosphoceramide B' (C26) + diglyceride (1-18:1, 2-16:1) in the cytoplasm. inositolphosphotransferase (PI (1-18:1, 2-16:1) MIPC-B' (C26)), encoded by IPT1.
- mannosylinositol phosphorylceramide B' (C26) + 1-phosphatidyl-1D-myo-inositol (1-16:0, 2-18:1) -> inositol phosphomannosylinositol phosphoceramide B' (C26) + diglyceride (1-16:0, 2-18:1) in the cytoplasm. inositolphosphotransferase (PI (1-16:0, 2-18:1) MIPC-B' (C26)), encoded by IPT1.
- mannosylinositol phosphorylceramide B' (C26) + 1-phosphatidyl-1D-myo-inositol (1-16:1, 2-18:1) -> inositol phosphomannosylinositol phosphoceramide B' (C26) + diglyceride (1-16:1, 2-18:1) in the cytoplasm. inositolphosphotransferase (PI (1-16:1, 2-18:1) MIPC-B' (C26)), encoded by IPT1.
- mannosylinositol phosphorylceramide B' (C26) + 1-phosphatidyl-1D-myo-inositol (1-18:0, 2-18:1) -> inositol phosphomannosylinositol phosphoceramide B' (C26) + diglyceride (1-18:0, 2-18:1) in the cytoplasm. inositolphosphotransferase (PI (1-18:0, 2-18:1) MIPC-B' (C26)), encoded by IPT1.
- mannosylinositol phosphorylceramide B' (C26) + 1-phosphatidyl-1D-myo-inositol (1-18:1, 2-18:1) -> inositol phosphomannosylinositol phosphoceramide B' (C26) + diglyceride (1-18:1, 2-18:1) in the cytoplasm. inositolphosphotransferase (PI (1-18:1, 2-18:1) MIPC-B' (C26)), encoded by IPT1.
- mannosylinositol phosphorylceramide B (C24) + 1-phosphatidyl-1D-myo-inositol (1-16:0, 2-16:1) -> inositol phosphomannosylinositol phosphoceramide B (C24) + diglyceride (1-16:0, 2-16:1) in the cytoplasm. inositolphosphotransferase (PI (1-16:0, 2-16:1) MIPC-B (C24)), encoded by IPT1.
- mannosylinositol phosphorylceramide B (C24) + 1-phosphatidyl-1D-myo-inositol (1-16:1, 2-16:1) -> inositol phosphomannosylinositol phosphoceramide B (C24) + diglyceride (1-16:1, 2-16:1) in the cytoplasm. inositolphosphotransferase (PI (1-16:1, 2-16:1) MIPC-B (C24)), encoded by IPT1.
- mannosylinositol phosphorylceramide B (C24) + 1-phosphatidyl-1D-myo-inositol (1-18:0, 2-16:1) -> inositol phosphomannosylinositol phosphoceramide B (C24) + diglyceride (1-18:0, 2-16:1) in the cytoplasm. inositolphosphotransferase (PI (1-18:0, 2-16:1) MIPC-B (C24)), encoded by IPT1.
- mannosylinositol phosphorylceramide B (C24) + 1-phosphatidyl-1D-myo-inositol (1-18:1, 2-16:1) -> inositol phosphomannosylinositol phosphoceramide B (C24) + diglyceride (1-18:1, 2-16:1) in the cytoplasm. inositolphosphotransferase (PI (1-18:1, 2-16:1) MIPC-B (C24)), encoded by IPT1.
- mannosylinositol phosphorylceramide B (C24) + 1-phosphatidyl-1D-myo-inositol (1-16:0, 2-18:1) -> inositol phosphomannosylinositol phosphoceramide B (C24) + diglyceride (1-16:0, 2-18:1) in the cytoplasm. inositolphosphotransferase (PI (1-16:0, 2-18:1) MIPC-B (C24)), encoded by IPT1.
- mannosylinositol phosphorylceramide B (C24) + 1-phosphatidyl-1D-myo-inositol (1-16:1, 2-18:1) -> inositol phosphomannosylinositol phosphoceramide B (C24) + diglyceride (1-16:1, 2-18:1) in the cytoplasm. inositolphosphotransferase (PI (1-16:1, 2-18:1) MIPC-B (C24)), encoded by IPT1.
- mannosylinositol phosphorylceramide B (C24) + 1-phosphatidyl-1D-myo-inositol (1-18:0, 2-18:1) -> inositol phosphomannosylinositol phosphoceramide B (C24) + diglyceride (1-18:0, 2-18:1) in the cytoplasm. inositolphosphotransferase (PI (1-18:0, 2-18:1) MIPC-B (C24)), encoded by IPT1.
- mannosylinositol phosphorylceramide B (C24) + 1-phosphatidyl-1D-myo-inositol (1-18:1, 2-18:1) -> inositol phosphomannosylinositol phosphoceramide B (C24) + diglyceride (1-18:1, 2-18:1) in the cytoplasm. inositolphosphotransferase (PI (1-18:1, 2-18:1) MIPC-B (C24)), encoded by IPT1.
- mannosylinositol phosphorylceramide B (C26) + 1-phosphatidyl-1D-myo-inositol (1-16:0, 2-16:1) -> inositol phosphomannosylinositol phosphoceramide B (C26) + diglyceride (1-16:0, 2-16:1) in the cytoplasm. inositolphosphotransferase (PI (1-16:0, 2-16:1) MIPC-B (C26)), encoded by IPT1.
- mannosylinositol phosphorylceramide B (C26) + 1-phosphatidyl-1D-myo-inositol (1-16:1, 2-16:1) -> inositol phosphomannosylinositol phosphoceramide B (C26) + diglyceride (1-16:1, 2-16:1) in the cytoplasm. inositolphosphotransferase (PI (1-16:1, 2-16:1) MIPC-B (C26)), encoded by IPT1.
- mannosylinositol phosphorylceramide B (C26) + 1-phosphatidyl-1D-myo-inositol (1-18:0, 2-16:1) -> inositol phosphomannosylinositol phosphoceramide B (C26) + diglyceride (1-18:0, 2-16:1) in the cytoplasm. inositolphosphotransferase (PI (1-18:0, 2-16:1) MIPC-B (C26)), encoded by IPT1.
- mannosylinositol phosphorylceramide B (C26) + 1-phosphatidyl-1D-myo-inositol (1-18:1, 2-16:1) -> inositol phosphomannosylinositol phosphoceramide B (C26) + diglyceride (1-18:1, 2-16:1) in the cytoplasm. inositolphosphotransferase (PI (1-18:1, 2-16:1) MIPC-B (C26)), encoded by IPT1.
- mannosylinositol phosphorylceramide B (C26) + 1-phosphatidyl-1D-myo-inositol (1-16:0, 2-18:1) -> inositol phosphomannosylinositol phosphoceramide B (C26) + diglyceride (1-16:0, 2-18:1) in the cytoplasm. inositolphosphotransferase (PI (1-16:0, 2-18:1) MIPC-B (C26)), encoded by IPT1.
- mannosylinositol phosphorylceramide B (C26) + 1-phosphatidyl-1D-myo-inositol (1-16:1, 2-18:1) -> inositol phosphomannosylinositol phosphoceramide B (C26) + diglyceride (1-16:1, 2-18:1) in the cytoplasm. inositolphosphotransferase (PI (1-16:1, 2-18:1) MIPC-B (C26)), encoded by IPT1.
- mannosylinositol phosphorylceramide B (C26) + 1-phosphatidyl-1D-myo-inositol (1-18:0, 2-18:1) -> inositol phosphomannosylinositol phosphoceramide B (C26) + diglyceride (1-18:0, 2-18:1) in the cytoplasm. inositolphosphotransferase (PI (1-18:0, 2-18:1) MIPC-B (C26)), encoded by IPT1.
- mannosylinositol phosphorylceramide B (C26) + 1-phosphatidyl-1D-myo-inositol (1-18:1, 2-18:1) -> inositol phosphomannosylinositol phosphoceramide B (C26) + diglyceride (1-18:1, 2-18:1) in the cytoplasm. inositolphosphotransferase (PI (1-18:1, 2-18:1) MIPC-B (C26)), encoded by IPT1.
- mannosylinositol phosphorylceramide C (C24) + 1-phosphatidyl-1D-myo-inositol (1-16:0, 2-16:1) -> inositol phosphomannosylinositol phosphoceramide C (C24) + diglyceride (1-16:0, 2-16:1) in the cytoplasm. inositolphosphotransferase (PI (1-16:0, 2-16:1) MIPC-C (C24)), encoded by IPT1.
- mannosylinositol phosphorylceramide C (C24) + 1-phosphatidyl-1D-myo-inositol (1-16:1, 2-16:1) -> inositol phosphomannosylinositol phosphoceramide C (C24) + diglyceride (1-16:1, 2-16:1) in the cytoplasm. inositolphosphotransferase (PI (1-16:1, 2-16:1) MIPC-C (C24)), encoded by IPT1.
- mannosylinositol phosphorylceramide C (C24) + 1-phosphatidyl-1D-myo-inositol (1-18:0, 2-16:1) -> inositol phosphomannosylinositol phosphoceramide C (C24) + diglyceride (1-18:0, 2-16:1) in the cytoplasm. inositolphosphotransferase (PI (1-18:0, 2-16:1) MIPC-C (C24)), encoded by IPT1.
- mannosylinositol phosphorylceramide C (C24) + 1-phosphatidyl-1D-myo-inositol (1-18:1, 2-16:1) -> inositol phosphomannosylinositol phosphoceramide C (C24) + diglyceride (1-18:1, 2-16:1) in the cytoplasm. inositolphosphotransferase (PI (1-18:1, 2-16:1) MIPC-C (C24)), encoded by IPT1.
- mannosylinositol phosphorylceramide C (C24) + 1-phosphatidyl-1D-myo-inositol (1-16:0, 2-18:1) -> inositol phosphomannosylinositol phosphoceramide C (C24) + diglyceride (1-16:0, 2-18:1) in the cytoplasm. inositolphosphotransferase (PI (1-16:0, 2-18:1) MIPC-C (C24)), encoded by IPT1.
- mannosylinositol phosphorylceramide C (C24) + 1-phosphatidyl-1D-myo-inositol (1-16:1, 2-18:1) -> inositol phosphomannosylinositol phosphoceramide C (C24) + diglyceride (1-16:1, 2-18:1) in the cytoplasm. inositolphosphotransferase (PI (1-16:1, 2-18:1) MIPC-C (C24)), encoded by IPT1.
- mannosylinositol phosphorylceramide C (C24) + 1-phosphatidyl-1D-myo-inositol (1-18:0, 2-18:1) -> inositol phosphomannosylinositol phosphoceramide C (C24) + diglyceride (1-18:0, 2-18:1) in the cytoplasm. inositolphosphotransferase (PI (1-18:0, 2-18:1) MIPC-C (C24)), encoded by IPT1.
- mannosylinositol phosphorylceramide C (C24) + 1-phosphatidyl-1D-myo-inositol (1-18:1, 2-18:1) -> inositol phosphomannosylinositol phosphoceramide C (C24) + diglyceride (1-18:1, 2-18:1) in the cytoplasm. inositolphosphotransferase (PI (1-18:1, 2-18:1) MIPC-C (C24)), encoded by IPT1.
- mannosylinositol phosphorylceramide C (C26) + 1-phosphatidyl-1D-myo-inositol (1-16:0, 2-16:1) -> inositol phosphomannosylinositol phosphoceramide C (C26) + diglyceride (1-16:0, 2-16:1) in the cytoplasm. inositolphosphotransferase (PI (1-16:0, 2-16:1) MIPC-C (C26)), encoded by IPT1.
- mannosylinositol phosphorylceramide C (C26) + 1-phosphatidyl-1D-myo-inositol (1-16:1, 2-16:1) -> inositol phosphomannosylinositol phosphoceramide C (C26) + diglyceride (1-16:1, 2-16:1) in the cytoplasm. inositolphosphotransferase (PI (1-16:1, 2-16:1) MIPC-C (C26)), encoded by IPT1.
- mannosylinositol phosphorylceramide C (C26) + 1-phosphatidyl-1D-myo-inositol (1-18:0, 2-16:1) -> inositol phosphomannosylinositol phosphoceramide C (C26) + diglyceride (1-18:0, 2-16:1) in the cytoplasm. inositolphosphotransferase (PI (1-18:0, 2-16:1) MIPC-C (C26)), encoded by IPT1.
- mannosylinositol phosphorylceramide C (C26) + 1-phosphatidyl-1D-myo-inositol (1-18:1, 2-16:1) -> inositol phosphomannosylinositol phosphoceramide C (C26) + diglyceride (1-18:1, 2-16:1) in the cytoplasm. inositolphosphotransferase (PI (1-18:1, 2-16:1) MIPC-C (C26)), encoded by IPT1.
- mannosylinositol phosphorylceramide C (C26) + 1-phosphatidyl-1D-myo-inositol (1-16:0, 2-18:1) -> inositol phosphomannosylinositol phosphoceramide C (C26) + diglyceride (1-16:0, 2-18:1) in the cytoplasm. inositolphosphotransferase (PI (1-16:0, 2-18:1) MIPC-C (C26)), encoded by IPT1.
- mannosylinositol phosphorylceramide C (C26) + 1-phosphatidyl-1D-myo-inositol (1-16:1, 2-18:1) -> inositol phosphomannosylinositol phosphoceramide C (C26) + diglyceride (1-16:1, 2-18:1) in the cytoplasm. inositolphosphotransferase (PI (1-16:1, 2-18:1) MIPC-C (C26)), encoded by IPT1.
- mannosylinositol phosphorylceramide C (C26) + 1-phosphatidyl-1D-myo-inositol (1-18:0, 2-18:1) -> inositol phosphomannosylinositol phosphoceramide C (C26) + diglyceride (1-18:0, 2-18:1) in the cytoplasm. inositolphosphotransferase (PI (1-18:0, 2-18:1) MIPC-C (C26)), encoded by IPT1.
- mannosylinositol phosphorylceramide C (C26) + 1-phosphatidyl-1D-myo-inositol (1-18:1, 2-18:1) -> inositol phosphomannosylinositol phosphoceramide C (C26) + diglyceride (1-18:1, 2-18:1) in the cytoplasm. inositolphosphotransferase (PI (1-18:1, 2-18:1) MIPC-C (C26)), encoded by IPT1.
- mannosylinositol phosphorylceramide D (C24) + 1-phosphatidyl-1D-myo-inositol (1-16:0, 2-16:1) -> inositol phosphomannosylinositol phosphoceramide D (C24) + diglyceride (1-16:0, 2-16:1) in the cytoplasm. inositolphosphotransferase (PI (1-16:0, 2-16:1) MIPC-D (C24)), encoded by IPT1.
- mannosylinositol phosphorylceramide D (C24) + 1-phosphatidyl-1D-myo-inositol (1-16:1, 2-16:1) -> inositol phosphomannosylinositol phosphoceramide D (C24) + diglyceride (1-16:1, 2-16:1) in the cytoplasm. inositolphosphotransferase (PI (1-16:1, 2-16:1) MIPC-D (C24)), encoded by IPT1.
- mannosylinositol phosphorylceramide D (C24) + 1-phosphatidyl-1D-myo-inositol (1-18:0, 2-16:1) -> inositol phosphomannosylinositol phosphoceramide D (C24) + diglyceride (1-18:0, 2-16:1) in the cytoplasm. inositolphosphotransferase (PI (1-18:0, 2-16:1) MIPC-D (C24)), encoded by IPT1.
- mannosylinositol phosphorylceramide D (C24) + 1-phosphatidyl-1D-myo-inositol (1-18:1, 2-16:1) -> inositol phosphomannosylinositol phosphoceramide D (C24) + diglyceride (1-18:1, 2-16:1) in the cytoplasm. inositolphosphotransferase (PI (1-18:1, 2-16:1) MIPC-D (C24)), encoded by IPT1.
- mannosylinositol phosphorylceramide D (C24) + 1-phosphatidyl-1D-myo-inositol (1-16:0, 2-18:1) -> inositol phosphomannosylinositol phosphoceramide D (C24) + diglyceride (1-16:0, 2-18:1) in the cytoplasm. inositolphosphotransferase (PI (1-16:0, 2-18:1) MIPC-D (C24)), encoded by IPT1.
- mannosylinositol phosphorylceramide D (C24) + 1-phosphatidyl-1D-myo-inositol (1-16:1, 2-18:1) -> inositol phosphomannosylinositol phosphoceramide D (C24) + diglyceride (1-16:1, 2-18:1) in the cytoplasm. inositolphosphotransferase (PI (1-16:1, 2-18:1) MIPC-D (C24)), encoded by IPT1.
- mannosylinositol phosphorylceramide D (C24) + 1-phosphatidyl-1D-myo-inositol (1-18:0, 2-18:1) -> inositol phosphomannosylinositol phosphoceramide D (C24) + diglyceride (1-18:0, 2-18:1) in the cytoplasm. inositolphosphotransferase (PI (1-18:0, 2-18:1) MIPC-D (C24)), encoded by IPT1.
- mannosylinositol phosphorylceramide D (C24) + 1-phosphatidyl-1D-myo-inositol (1-18:1, 2-18:1) -> inositol phosphomannosylinositol phosphoceramide D (C24) + diglyceride (1-18:1, 2-18:1) in the cytoplasm. inositolphosphotransferase (PI (1-18:1, 2-18:1) MIPC-D (C24)), encoded by IPT1.
- mannosylinositol phosphorylceramide D (C26) + 1-phosphatidyl-1D-myo-inositol (1-16:0, 2-16:1) -> inositol phosphomannosylinositol phosphoceramide D (C26) + diglyceride (1-16:0, 2-16:1) in the cytoplasm. inositolphosphotransferase (PI (1-16:0, 2-16:1) MIPC-D (C26)), encoded by IPT1.
- mannosylinositol phosphorylceramide D (C26) + 1-phosphatidyl-1D-myo-inositol (1-16:1, 2-16:1) -> inositol phosphomannosylinositol phosphoceramide D (C26) + diglyceride (1-16:1, 2-16:1) in the cytoplasm. inositolphosphotransferase (PI (1-16:1, 2-16:1) MIPC-D (C26)), encoded by IPT1.
- mannosylinositol phosphorylceramide D (C26) + 1-phosphatidyl-1D-myo-inositol (1-18:0, 2-16:1) -> inositol phosphomannosylinositol phosphoceramide D (C26) + diglyceride (1-18:0, 2-16:1) in the cytoplasm. inositolphosphotransferase (PI (1-18:0, 2-16:1) MIPC-D (C26)), encoded by IPT1.
- mannosylinositol phosphorylceramide D (C26) + 1-phosphatidyl-1D-myo-inositol (1-18:1, 2-16:1) -> inositol phosphomannosylinositol phosphoceramide D (C26) + diglyceride (1-18:1, 2-16:1) in the cytoplasm. inositolphosphotransferase (PI (1-18:1, 2-16:1) MIPC-D (C26)), encoded by IPT1.
- mannosylinositol phosphorylceramide D (C26) + 1-phosphatidyl-1D-myo-inositol (1-16:0, 2-18:1) -> inositol phosphomannosylinositol phosphoceramide D (C26) + diglyceride (1-16:0, 2-18:1) in the cytoplasm. inositolphosphotransferase (PI (1-16:0, 2-18:1) MIPC-D (C26)), encoded by IPT1.
- mannosylinositol phosphorylceramide D (C26) + 1-phosphatidyl-1D-myo-inositol (1-16:1, 2-18:1) -> inositol phosphomannosylinositol phosphoceramide D (C26) + diglyceride (1-16:1, 2-18:1) in the cytoplasm. inositolphosphotransferase (PI (1-16:1, 2-18:1) MIPC-D (C26)), encoded by IPT1.
- mannosylinositol phosphorylceramide D (C26) + 1-phosphatidyl-1D-myo-inositol (1-18:0, 2-18:1) -> inositol phosphomannosylinositol phosphoceramide D (C26) + diglyceride (1-18:0, 2-18:1) in the cytoplasm. inositolphosphotransferase (PI (1-18:0, 2-18:1) MIPC-D (C26)), encoded by IPT1.
- mannosylinositol phosphorylceramide D (C26) + 1-phosphatidyl-1D-myo-inositol (1-18:1, 2-18:1) -> inositol phosphomannosylinositol phosphoceramide D (C26) + diglyceride (1-18:1, 2-18:1) in the cytoplasm. inositolphosphotransferase (PI (1-18:1, 2-18:1) MIPC-D (C26)), encoded by IPT1.
- ceramide-3 (C26) + 1-phosphatidyl-1D-myo-inositol (1-18:0, 2-16:1) -> inositol-P-ceramide C (C26) + diglyceride (1-18:0, 2-16:1) in the cytoplasm. IPC synthase (PI (1-18:0, 2-16:1) ceramide-3 (C26)), encoded by KEI1 and AUR1.

Subsystem: Sphingoglycolipid metabolism